Clostridium sporogenes ATCC 15579 (maitevs/proyecto_redes): Ubiquinone and other terpenoid-quinone biosynthesis
Organism: Clostridium sporogenes ATCC 15579
5 reactions and 4 genes.
The model file names no subsystems; reactions are grouped by the subsystem or pathway that their identifiers have in BiGG, VMH, KEGG or MetaCyc, so a group may be only a fragment of its pathway.

- 2-Octaprenylphenol + H+ + NADPH + O2 -> 2-Octaprenyl-6-hydroxyphenol + H2O + NADP+ in the cytosol. R04987, encoded by 6666666.58973.peg.15.
- 2-Oxoglutarate + H+ + Isochorismate <-> 2-Succinyl-6-hydroxy-2,4-cyclohexadiene-1-carboxylate + CO2 + Pyruvate in the cytosol. 2 succinyl 6 hydroxy 2 4 cyclohexadiene 1 carboxylate synthase, no gene assigned.
- S-Adenosyl-L-methionine + Demethylphylloquinone <-> S-Adenosyl-L-homocysteine + H+ + Vitamin-K in the cytosol. 2-heptaprenyl-1,4-naphthoquinone methyltransferase (EC 2.1.1.163), encoded by 6666666.58973.peg.2537 or 6666666.58973.peg.1391.
- S-Adenosyl-L-homocysteine + H+ + Menaquinone 7 -> 2-Demethylmenaquinone 7 + S-Adenosyl-L-methionine in the cytosol. S-adenosylmethione:2-demthylmenaquinone methyltransferase (menaquinone 7), reversed, no gene assigned.
- 2-Demethylmenaquinone 8 + S-Adenosyl-L-methionine <-> S-Adenosyl-L-homocysteine + H+ + Menaquinone 8 in the cytosol. S-adenosylmethione:2-demthylmenaquinone methyltransferase (menaquinone 8), encoded by 471871.7.3394.peg.

Genes: 6666666.58973.peg.15, 6666666.58973.peg.2537, 6666666.58973.peg.1391, 471871.7.3394.peg